One subsystem of Path2Models BMID000000140572, a genome-scale metabolic model of Dehalogenimonas lykanthroporepellens (strain ATCC BAA-1523 / JCM 15061 / BL-DC-9): 48 reactions and 52 genes.
The model assigns no subsystems; reactions are grouped by the KEGG pathway of their KEGG reaction, so a group may be only a fragment of its pathway. Arrows are two-way because the pipeline did not curate directions.

1. ATP:UMP phosphotransferase, EC 2.7.4.14, 2.7.4.22, 2.7.4.25, 2.7.4.4
   UDP + ADP <=> ATP + UMP(2-)  (intracellular)
   Genes: Dehly_1018 or MetaCyc_GH8P_1053_MONOMER

2. UMP:diphosphate phospho-alpha-D-ribosyltransferase, EC 2.4.2.9
   uracil + 5-phosphoribosyl diphosphate <=> diphosphate(3-) + UMP(2-)  (intracellular)
   Genes: Dehly_0911 or MetaCyc_GH8P_946_MONOMER

3. Orotidine-5'-phosphate:diphosphate phospho-alpha-D-ribosyl-transferase, EC 2.4.2.10
   orotate + 5-phosphoribosyl diphosphate <=> diphosphate(3-) + orotidine 5'-phosphate(3-)  (intracellular)
   Genes: Dehly_0892 or MetaCyc_GH8P_927_MONOMER

4. orotidine-5'-phosphate carboxy-lyase (UMP-forming), EC 4.1.1.23
   H(+) + orotidine 5'-phosphate(3-) <=> CO(2) + UMP(2-)  (intracellular)
   Genes: Dehly_0004 or MetaCyc_GH8P_4_MONOMER

5. Uridine 5'-monophosphate phosphohydrolase, EC 3.1.3.1, 3.1.3.2, 3.1.3.25, 3.1.3.31, 3.1.3.5, 3.1.4.16
   H2O + UMP(2-) <=> uridine + phosphate  (intracellular)
   Genes: Dehly_0615

6. GTP:uridine 5'-phosphotransferase, EC 2.7.1.48
   H(+) + uridine + GTP <=> H(+) + GDP(2-) + UMP(2-)  (intracellular)

7. GTP:cytidine 5'-phosphotransferase, EC 2.7.1.-, 2.7.1.48
   H(+) + cytidine + GTP <=> H(+) + GDP(2-) + CMP  (intracellular)

8. Uridine triphosphate pyrophosphohydrolase, EC 3.1.3.31, 3.1.4.1, 3.6.1.19, 3.6.1.23, 3.6.1.8, 3.6.1.9
   H(+) + diphosphate(3-) + UMP(2-) <=> UTP (3-) + H2O  (intracellular)
   Genes: Dehly_1004

9. UTP:RNA uridylyltransferase, EC 2.7.7.48, 2.7.7.52, 2.7.7.6
   diphosphate(3-) + A 3'-phosphopolynucleotide <=> UTP (3-) + A 3'-phosphopolynucleotide  (intracellular)
   Genes: Dehly_0739 or Dehly_0740 or Dehly_1069

10. polyribonucleotide:phosphate uridylyltransferase, EC 2.7.7.8
   UDP + A 3'-phosphopolynucleotide <=> A 3'-phosphopolynucleotide + phosphate  (intracellular)
   Genes: Dehly_0534

11. CTP:RNA cytidylyltransferase (DNA-directed), EC 2.7.7.48, 2.7.7.6
   A 3'-phosphopolynucleotide + CTP(3-) <=> diphosphate(3-) + A 3'-phosphopolynucleotide  (intracellular)
   Genes: Dehly_0739 or Dehly_0740 or Dehly_1069

12. polyribonucleotide:phosphate cytidylyltransferase, EC 2.7.7.8
   CDP + A 3'-phosphopolynucleotide <=> A 3'-phosphopolynucleotide + phosphate  (intracellular)
   Genes: Dehly_0534

13. Deoxycytidine triphosphate:DNA deoxynucleotidyltransferase (DNA-directed), EC 2.7.7.7
   diphosphate(3-) + DNA <=> dCTP(3-) + DNA  (intracellular)
   Genes: Dehly_0095 or Dehly_0465 or Dehly_0536 or Dehly_0693 or Dehly_0949 or Dehly_1505 or Dehly_1577

14. ATP:dCDP phosphotransferase, EC 2.7.4.6
   H(+) + ATP + dCDP <=> dCTP(3-) + ADP  (intracellular)
   Genes: Dehly_1125 or MetaCyc_GH8P_1161_MONOMER

15. dCTP aminohydrolase, EC 3.5.4.13, 3.5.4.14
   H(+) + H2O + dCTP(3-) <=> NH4(+) + dUTP(3-)  (intracellular)
   Genes: MetaCyc_GH8P_1253_MONOMER

16. dUTP nucleotidohydrolase, EC 3.6.1.19, 3.6.1.23
   H2O + dUTP(3-) <=> H(+) + diphosphate(3-) + dUMP  (intracellular)
   Genes: Dehly_1214 or Dehly_1004 or MetaCyc_GH8P_1253_MONOMER

17. 5,10-methylenetetrahydrofolate,NADPH:dUMP C-methyltransferase, EC 2.1.1.148
   H(+) + (6R)-5,10-methylenetetrahydrofolate + dUMP + NADPH <=> dTMP + NADP(+) + (6S)-5,6,7,8-tetrahydrofolate  (intracellular)
   Genes: Dehly_1032 or MetaCyc_GH8P_1068_MONOMER

18. 5,10-Methylenetetrahydrofolate:dUMP C-methyltransferase, EC 2.1.1.45
   (6R)-5,10-methylenetetrahydrofolate + dUMP <=> dTMP + dihydrofolate(2-)  (intracellular)
   Genes: Dehly_0677 or MetaCyc_GH8P_701_MONOMER

19. ATP:dTMP phosphotransferase, EC 2.7.4.12, 2.7.4.9
   dTDP + ADP <=> dTMP + ATP  (intracellular)
   Genes: Dehly_0875 or MetaCyc_GH8P_910_MONOMER

20. Thymidylate 5'-phosphohydrolase, EC 3.1.3.35, 3.1.3.5
   H2O + dTMP <=> thymidine + phosphate  (intracellular)
   Genes: Dehly_0615

21. ATP:thymidine 5'-phosphotransferase, EC 2.7.1.21
   H(+) + dTMP + ADP <=> ATP + thymidine  (intracellular)

22. thymidine:phosphate deoxy-alpha-D-ribosyltransferase, EC 2.4.2.2, 2.4.2.4
   thymidine + phosphate <=> thymine + 2-deoxy-alpha-D-ribose 1-phosphate(2-)  (intracellular)

23. NADPH:oxidized-thioredoxin oxidoreductase, EC 1.6.4.5, 1.8.1.9
   H(+) + thioredoxin disulfide + NADPH <=> thioredoxin + NADP(+)  (intracellular)
   Genes: Dehly_0637 or MetaCyc_GH8P_659_MONOMER

24. 2'-Deoxyuridine 5'-diphosphate:oxidized-thioredoxin 2'-oxidoreductase, EC 1.17.4.1
   thioredoxin + UDP <=> thioredoxin disulfide + H2O + dUDP  (intracellular)
   Genes: Dehly_0719 or Dehly_1284 or MetaCyc_GH8P_745_MONOMER or MetaCyc_GH8P_1324_MONOMER

25. ATP:dUDP phosphotransferase, EC 2.7.4.6
   H(+) + ATP + dUDP <=> dUTP(3-) + ADP  (intracellular)
   Genes: Dehly_1125 or MetaCyc_GH8P_1161_MONOMER

26. ATP:dUMP phosphotransferase, EC 2.7.4.14, 2.7.4.22, 2.7.4.25, 2.7.4.4, 2.7.4.9, 2.7.4.-
   dUDP + ADP <=> dUMP + ATP  (intracellular)
   Genes: Dehly_0875

27. dCMP aminohydrolase, EC 3.5.4.12, 3.5.4.14
   H(+) + H2O + dCMP(2-) <=> NH4(+) + dUMP  (intracellular)
   Genes: Dehly_1230

28. UTP:ammonia ligase (ADP-forming), EC 6.3.4.2
   2 H(+) + CTP(3-) + ADP + phosphate <=> UTP (3-) + NH4(+) + ATP  (intracellular)
   Genes: Dehly_1436

29. Cytosine aminohydrolase, EC 3.5.4.1
   H(+) + H2O + cytosine <=> NH4(+) + uracil  (intracellular)

30. Cytidine aminohydrolase, EC 3.5.4.5
   H(+) + H2O + cytidine <=> NH4(+) + uridine  (intracellular)

31. Uridine:phosphate alpha-D-ribosyltransferase, EC 2.4.2.2, 2.4.2.3
   uridine + phosphate <=> uracil + alpha-D-ribose 1-phosphate(2-)  (intracellular)

32. ATP:uridine 5'-phosphotransferase, EC 2.7.1.48
   H(+) + ADP + UMP(2-) <=> uridine + ATP  (intracellular)

33. ATP:UDP phosphotransferase, EC 2.7.4.6
   H(+) + UDP + ATP <=> UTP (3-) + ADP  (intracellular)
   Genes: Dehly_1125

34. UTP:L-glutamine amido-ligase (ADP-forming), EC 6.3.4.2
   2 H(+) + CTP(3-) + ADP + L-glutamate + phosphate <=> UTP (3-) + H2O + ATP + L-glutamine zwitterion  (intracellular)
   Genes: Dehly_1436 or MetaCyc_GH8P_1482_MONOMER

35. hydrogen-carbonate:L-glutamine amido-ligase (ADP-forming, carbamate-phosphorylating), EC 6.3.5.5
   H2O + 2 ATP + L-glutamine zwitterion + bicarbonate <=> 2 H(+) + carbamoyl phosphate(2-) + 2 ADP + L-glutamate + phosphate  (intracellular)
   Genes: Dehly_0914 or Dehly_0915 or MetaCyc_GH8P_30_MONOMER or MetaCyc_GH8P_949_MONOMER or MetaCyc_GH8P_950_MONOMER

36. carbamoyl-phosphate:L-aspartate carbamoyltransferase, EC 2.1.3.2
   H(+) + N-carbamoyl-L-aspartate(2-) + phosphate <=> carbamoyl phosphate(2-) + L-aspartate(1-)  (intracellular)
   Genes: Dehly_0912 or MetaCyc_GH8P_947_MONOMER

37. 2'-Deoxycytidine diphosphate:oxidized-thioredoxin 2'-oxidoreductase, EC 1.17.4.1
   thioredoxin + CDP <=> thioredoxin disulfide + H2O + dCDP  (intracellular)
   Genes: Dehly_0719 or Dehly_1284 or MetaCyc_GH8P_745_MONOMER

38. deoxythymidine triphosphate:DNA deoxynucleotidyltransferase (DNA-directed), EC 2.7.7.7
   diphosphate(3-) + DNA <=> dTTP(3-) + DNA  (intracellular)
   Genes: Dehly_0095 or Dehly_0465 or Dehly_0536 or Dehly_0693 or Dehly_0949 or Dehly_1505 or Dehly_1577

39. ATP:dTDP phosphotransferase, EC 2.7.4.6
   H(+) + dTDP + ATP <=> dTTP(3-) + ADP  (intracellular)
   Genes: Dehly_1125 or MetaCyc_GH8P_1161_MONOMER

40. (S)-dihydroorotate:fumarate oxidoreductase, EC 1.3.98.1
   orotate + succinate(2-) <=> (S)-dihydroorotate + fumarate(2-)  (intracellular)
   Genes: Dehly_0067 or MetaCyc_GH8P_70_MONOMER

41. (S)-dihydroorotate amidohydrolase, EC 3.5.2.3
   H2O + (S)-dihydroorotate <=> H(+) + N-carbamoyl-L-aspartate(2-)  (intracellular)
   Genes: Dehly_0913 or MetaCyc_GH8P_948_MONOMER

42. (S)-dihydroorotate:quinone oxidoreductase, EC 1.3.5.2
   orotate + a quinol <=> a quinone + (S)-dihydroorotate  (intracellular)
   Genes: Dehly_0067

43. (S)-dihydroorotate:NAD+ oxidoreductase, EC 1.3.1.14, 1.3.3.2, 1.3.99.11
   H(+) + NADH(2-) + orotate <=> (S)-dihydroorotate + NAD(+)  (intracellular)
   Genes: Dehly_0067 or MetaCyc_GH8P_70_MONOMER or MetaCyc_GH8P_951_MONOMER

44. ATP:CDP phosphotransferase, EC 2.7.4.3, 2.7.4.6
   H(+) + CDP + ATP <=> CTP(3-) + ADP  (intracellular)
   Genes: Dehly_1125 or MetaCyc_GH8P_1161_MONOMER

45. Cytidine-5'-monophosphate phosphohydrolase, EC 3.1.3.1, 3.1.3.2, 3.1.3.5
   H2O + CMP <=> cytidine + phosphate  (intracellular)
   Genes: Dehly_0615

46. ATP:cytidine 5'-phosphotransferase, EC 2.7.1.-, 2.7.1.48, 2.7.1.76
   H(+) + CMP + ADP <=> ATP + cytidine  (intracellular)

47. 2'-Deoxycytidine 5'-monophosphate phosphohydrolase, EC 3.1.3.-, 3.1.3.5
   H2O + dCMP(2-) <=> 2'-deoxycytidine + phosphate  (intracellular)
   Genes: Dehly_0615

48. ATP:CMP phosphotransferase, EC 2.7.4.14, 2.7.4.25, 2.7.4.3
   CDP + ADP <=> ATP + CMP  (intracellular)

Genes: Dehly_0719, Dehly_1284, MetaCyc_GH8P_745_MONOMER, MetaCyc_GH8P_1324_MONOMER, Dehly_1018, MetaCyc_GH8P_1053_MONOMER, Dehly_1032, MetaCyc_GH8P_1068_MONOMER, Dehly_0914, Dehly_0915, MetaCyc_GH8P_30_MONOMER, MetaCyc_GH8P_949_MONOMER, MetaCyc_GH8P_950_MONOMER, Dehly_0912, MetaCyc_GH8P_947_MONOMER, Dehly_0913, MetaCyc_GH8P_948_MONOMER, Dehly_0067, MetaCyc_GH8P_70_MONOMER, Dehly_0892, MetaCyc_GH8P_927_MONOMER, Dehly_0534, Dehly_0739, Dehly_0740, Dehly_1069, Dehly_1125, Dehly_1436, MetaCyc_GH8P_1482_MONOMER, Dehly_0911, MetaCyc_GH8P_946_MONOMER, Dehly_0615, MetaCyc_GH8P_1161_MONOMER, Dehly_0637, MetaCyc_GH8P_659_MONOMER, Dehly_0095, Dehly_0465, Dehly_0536, Dehly_0693, Dehly_0949, Dehly_1505, Dehly_1577, Dehly_1230, Dehly_1214, Dehly_1004, MetaCyc_GH8P_1253_MONOMER, Dehly_0875, Dehly_0677, MetaCyc_GH8P_701_MONOMER, MetaCyc_GH8P_910_MONOMER, Dehly_0004, MetaCyc_GH8P_4_MONOMER, MetaCyc_GH8P_951_MONOMER

Subsystem: Pyrimidine metabolism